Murein Biosynthesis in an organism or community that the file does not name
Subsystem of AP024503 (sDiegoMart/coralme), a genome-scale metabolic model of an organism or community that the file does not name. It holds 12 reactions and 9 genes.
The model file names no subsystems; reactions are grouped by the subsystem or pathway that their identifiers have in BiGG, VMH, KEGG or MetaCyc, so a group may be only a fragment of its pathway.

1. Murein D,D-carboxypeptidase (murein5p3p) (periplasm) (MDDCP5pp), EC 3.4.16.4, 3.4.21.-
   H2O + Two linked disacharide pentapeptide and tripeptide murein units (uncrosslinked, middle of chain) => D-Alanine + Two linked disacharide tetrapeptide and tripeptide murein units (uncrosslinked, middle of chain)  (periplasm)
   Genes: G_PA14_12100 [PproGo58_51540] or G_PA14_24690 [PproGo58_18470]
   MetaNetX MNXR143209

2. Murein polymerizing transglycosylase (MPTG), EC 2.4.1.-, 2.4.1.129
   2 Undecaprenyl-diphospho-N-acetylmuramoyl-(N-acetylglucosamine)-L-ala-D-glu-meso-2,6-diaminopimeloyl-D-ala-D-ala [cytosol] => 2 H+ [cytosol] + 2 Undecaprenyl diphosphate [cytosol] + Two linked disacharide pentapeptide murein units (uncrosslinked, middle of chain) [periplasm]
   Genes: (G_PA14_62200 [PproGo58_49670] and G_PA14_57360 [PproGo58_47930] and G_PA14_60390 [PproGo58_50310]) or (G_PA14_66670 [PproGo58_04400] and G_PA14_57360 [PproGo58_47930] and G_PA14_60390 [PproGo58_50310]) or (G_PA14_04950 [PproGo58_55340] and G_PA14_57360 [PproGo58_47930] and G_PA14_60390 [PproGo58_50310])
   MetaNetX MNXR143249

3. Murein crosslinking transpeptidase 1A:(A2pm->D-ala) (periplasm) (MCTP1App), EC 2.4.1.-, 2.4.1.129
   Two linked disacharide pentapeptide murein units (uncrosslinked, middle of chain) => D-Alanine + Two disacharide linked murein units, pentapeptide crosslinked tetrapeptide (A2pm->D-ala) (middle of chain)  (periplasm)
   Genes: G_PA14_12060 [PproGo58_51580] or G_PA14_57425 [PproGo58_47980] or G_PA14_62200 [PproGo58_49670] or G_PA14_66670 [PproGo58_04400]
   MetaNetX MNXR101426

4. Murein D,D-carboxypeptidase (murein5px4p) (periplasm) (MDDCP1pp), EC 3.4.16.4, 3.4.21.-
   H2O + Two disacharide linked murein units, pentapeptide crosslinked tetrapeptide (A2pm->D-ala) (middle of chain) => D-Alanine + Two disacharide linked murein units, tetrapeptide corsslinked tetrapeptide (A2pm->D-ala) (middle of chain)  (periplasm)
   Genes: G_PA14_12100 [PproGo58_51540] or G_PA14_24690 [PproGo58_18470]
   MetaNetX MNXR143206

5. Murein L,D-carboxypeptidase (murein5px4p) (periplasm) (MLDCP1App), EC 3.4.17.13
   H2O + Two disacharide linked murein units, pentapeptide crosslinked tetrapeptide (A2pm->D-ala) (middle of chain) => D-Alanyl-D-alanine + Two disacharide linked murein units, tripeptide crosslinked tetrapeptide (A2pm->D-ala) (middle of chain)  (periplasm)
   MetaNetX MNXR143237

6. Murein crosslinking transpeptidase 1B:(A2pm->A2pm) (periplasm) (MCTP1Bpp), EC 2.4.1.-, 2.4.1.129
   Two linked disacharide pentapeptide murein units (uncrosslinked, middle of chain) => D-Alanyl-D-alanine + Two disacharide linked murein units, pentapeptide corsslinked tripeptide (A2pm->A2pm) (middle of chain)  (periplasm)
   Genes: G_PA14_62200 [PproGo58_49670] or G_PA14_66670 [PproGo58_04400]
   MetaNetX MNXR143204

7. Murein L,D-carboxypeptidase (murein5px3p) (periplasm) (MLDCP3App), EC 3.4.17.13
   H2O + Two disacharide linked murein units, pentapeptide corsslinked tripeptide (A2pm->A2pm) (middle of chain) => D-Alanyl-D-alanine + Two disacharide linked murein units, tripeptide crosslinked tripeptide (A2pm->A2pm) (middle of chain)  (periplasm)
   MetaNetX MNXR143241

8. Murein D,D-carboxypeptidase (murein5p5p) (periplasm) (MDDCP3pp), EC 3.4.16.4, 3.4.21.-
   H2O + Two linked disacharide pentapeptide murein units (uncrosslinked, middle of chain) => D-Alanine + Two linked disacharide pentapeptide and tetrapeptide murein units (uncrosslinked, middle of chain)  (periplasm)
   Genes: G_PA14_12100 [PproGo58_51540] or G_PA14_24690 [PproGo58_18470]
   MetaNetX MNXR101431

9. Murein D,D-carboxypeptidase (murein5p4p) (periplasm) (MDDCP4pp), EC 3.4.16.4, 3.4.21.-
   H2O + Two linked disacharide pentapeptide and tetrapeptide murein units (uncrosslinked, middle of chain) => D-Alanine + Two linked disacharide tetrapeptide murein units (uncrosslinked, middle of chain)  (periplasm)
   Genes: G_PA14_12100 [PproGo58_51540] or G_PA14_24690 [PproGo58_18470]
   MetaNetX MNXR143208

10. Murein polymerizing transglycosylase 2 (three linked units) (MPTG2), EC 2.4.1.-, 2.4.1.129
   Undecaprenyl-diphospho-N-acetylmuramoyl-(N-acetylglucosamine)-L-ala-D-glu-meso-2,6-diaminopimeloyl-D-ala-D-ala [cytosol] + Two linked disacharide pentapeptide murein units (uncrosslinked, middle of chain) [periplasm] => H+ [cytosol] + Undecaprenyl diphosphate [cytosol] + Three linked disacharide pentapeptide murein units (uncrosslinked, middle of chain) [periplasm]
   Genes: (G_PA14_62200 [PproGo58_49670] and G_PA14_57360 [PproGo58_47930] and G_PA14_60390 [PproGo58_50310]) or (G_PA14_66670 [PproGo58_04400] and G_PA14_57360 [PproGo58_47930] and G_PA14_60390 [PproGo58_50310]) or (G_PA14_04950 [PproGo58_55340] and G_PA14_57360 [PproGo58_47930] and G_PA14_60390 [PproGo58_50310])
   MetaNetX MNXR143250

11. Murein crosslinking transpeptidase 1A:(A2pm->D-ala) (periplasm) (MCTP2App), EC 2.4.1.-, 2.4.1.129
   Three linked disacharide pentapeptide murein units (uncrosslinked, middle of chain) => 2 D-Alanine + Three disacharide linked murein units (pentapeptide crosslinked tetrapeptide (A2pm->D-ala) tetrapeptide corsslinked tetrapeptide (A2pm->D-ala)) (middle of chain)  (periplasm)
   Genes: G_PA14_57425 [PproGo58_47980] or G_PA14_66670 [PproGo58_04400] or G_PA14_62200 [PproGo58_49670]
   MetaNetX MNXR143205

12. Murein D,D-carboxypeptidase (murein5px4px4p) (periplasm) (MDDCP2pp), EC 3.4.16.4, 3.4.21.-
   H2O + Three disacharide linked murein units (pentapeptide crosslinked tetrapeptide (A2pm->D-ala) tetrapeptide corsslinked tetrapeptide (A2pm->D-ala)) (middle of chain) => D-Alanine + Three disacharide linked murein units (tetrapeptide crosslinked tetrapeptide (A2pm->D-ala) & tetrapeptide corsslinked tetrapeptide (A2pm->D-ala)) (middle of chain)  (periplasm)
   Genes: G_PA14_12100 [PproGo58_51540] or G_PA14_24690 [PproGo58_18470]
   MetaNetX MNXR143207

Genes: G_PA14_12060, G_PA14_57425, G_PA14_62200, G_PA14_66670, G_PA14_12100, G_PA14_24690, G_PA14_57360, G_PA14_60390, G_PA14_04950